Exchange reactions in Homo sapiens
Subsystem of EC_HMR (SysBioChalmers/EnzymeConstrained_humanModels), a genome-scale metabolic model of Homo sapiens. It holds 893 reactions.
The model file names no subsystems; reactions are grouped by the subsystem or pathway that their identifiers have in BiGG, VMH, KEGG or MetaCyc, so a group may be only a fragment of its pathway.

Boundary reactions, extracellular, enters the system: benzo[a]pyrene; naphthalene; aflatoxin B1; trichloroethene; bromobenzene; 7,12-dimethylbenz[a]anthracene; 4-(n-nitrosomethylamino)-1-(3-pyridyl)-1-butanone; 1-nitronaphthalene; 1,1-dichloroethylene; 1,2-dibromoethane; TAG-extraction; chylomicron; VLDL; HDL; LDL; chylomicron remnant; VLDL remnant; HDL remnant; LDL remnant; SMCFA-blood-pool; propanoate; butyrate; valeric acid; hexanoic acid; heptylic acid; octanoic acid; nonanoic acid; decanoic acid; undecylic acid; NEFA blood pool in; glucose; linoleate; linolenate; phytanic acid; histidine; isoleucine; leucine; lysine; methionine; phenylalanine; threonine; tryptophan; valine; H2O; O2; alanine; asparagine; glutamine; tyrosine; cysteine; arginine; glycine; proline; serine; aspartate; glutamate; Pi; NH3; sulfate; urate; Fe2+; Na+; HCO3-; H+; zinc; K+; Ca2+; choline; ethanolamine; glycerol; acetate; ornithine; sulfite; phospholipids extracellular pool; methylimidazoleacetic acid; 4-aminobutyrate; dopamine; noradrenaline; 5-hydroxy-L-tryptophan; adrenaline; Fe3+; D-aspartate; D-alanine; ethanol; 5-formyl-THF; PNP; lactose; H2S; 1-methylnicotinamide; thiamin-P; thiamin-PPP; heme; dihydroneopterin; biotin; biocytin; heparan sulfate proteoglycan; keratan sulfate I; keratan sulfate I, degradation product 1; keratan sulfate II (core 2-linked); keratan sulfate II (core 4-linked); chondroitin sulfate A (GalNAc4S-GlcA) proteoglycan; chondroitin sulfate B - dermatan sulfate (IdoA2S-GalNAc4S) proteoglycan; chondroitin sulfate C (GalNAc6S-GlcA) proteoglycan; chondroitin sulfate D (GlcNAc6S-GlcA2S) proteoglycan; chondroitin sulfate E (GalNAc4,6diS-GlcA) proteoglycan; hyaluronate; hyaluronan biosynthesis, precursor 1; de-Fuc form of PA6; PA6; n2m2nmasn; sialyl-Tn antigen; disialyl-T antigen; estradiol-17beta 3-glucuronide; LPL; sarcosine; acetoacetate; pyruvate; (R)-3-hydroxybutanoate; L-lactate; D-lactate; mannose; xylitol; fructose; galactose; ADP-ribose; nicotinate; riboflavin; pyridoxine; pantothenate; folate; retinol; iodide; nitrite; chloride; alpha-tocopherol; alpha-tocotrienol; gamma-tocopherol; gamma-tocotrienol; ITP; dITP; hemoglobin; ascorbate; thiamin; hydrogen-cyanide; homoserine; lepidimoide; leukotriene F4; malonate; oxalate; chitin-component.

Boundary reactions, extracellular, enters the system: lipoic acid; glucosamine; selenate; 2-acetyl-1-alkyl-sn-glycero-3-phosphocholine; 1-organyl-2-lyso-sn-glycero-3-phosphocholine; citrulline; apoC-lys; D-xylose; glycophosphatidylinositol-(GPI)-anchored-protein-precursor; 10-formyl-THF; 10-formyl-THF-glu(5); 10-formyl-THF-glu(6); 10-formyl-THF-glu(7); fatty acid-retinol pool; 13-cis-retinoyl-glucuronide; 24R,25-dihyoxyvitamin D2; (24R)-24,25-dihydroxycalciol; 4-nitrocatechol; 25-hydroxyvitamin D2; calcidiol; 2-hydroxybutyrate; 2-methylcitrate; 3,4-dihydroxyphenylethyleneglycol; L-dopa; cGMP; L-3-amino-isobutanoate; D-3-amino-isobutanoate; 4-hydroxy-debrisoquine; 4-hydroxyphenylacetate; isocaproic-aldehyde; 4-hydroxy-tolbutamide; 4-nitrophenyl-sulfate; 4-pyridoxate; 5-alpha-dihydrotestosterone; 5alpha-dihydrotestosterone-glucuronide; 5alpha-dihydrotestosterone-sulfate; pentaglutamyl-folate(DHF); 5-hydroxy-omeprazole; 5-methyl-THF; pentaglutamyl-folate(THF); hexaglutamyl-folate(DHF); 6beta-hydroxytestosterone; hexaglutamyl-folate(THF); heptaglutamyl-folate(DHF); heptaglutamyl-folate(THF); L-arabitol; acetaldehyde; acetone; type III A glycolipid; type IIIAb; N-acetylglucosamine; acetylcholine; sialyl(1,3)-sialyl(2,6)-galactosylgloboside; sialyl(2,3)-sialyl(2,6)-galactosylgloboside; 3,8-LD1; disialylgalactosylgloboside; VI3NeuAc-nLc6Cer; adenine; adenosine; ADP; ADP-ribose-2-phosphate; etiocholan-3alpha-ol-17-one 3-glucuronide; 1-alkyl-2-lysoglycerol-3-phosphocholine; AKG; beta-alanine; aldosterone; AMP; androsterone; androsterone-glucuronide; antipyrine; alpha-pinene-oxide; (+)-alpha-pinene; 20alpha-hydroxy-4-pregnen-3-one; aquacob(III)alamin; L-arabinose; bilirubin-bisglucuronoside; bilirubin-monoglucuronoside; bilirubin; cAMP; beta-carotene; (-)-trans-carveol; calcitroic acid; cys-gly; cholate; glycocholate; taurocholate; glycochenodeoxycholate; taurochenodeoxycholate; cholesterol; citrate; CMP; CO; coumarin; creatine; cytosine; L-carnitine; cortisol; corticosterone; cytidine; deoxycytidine; deoxyadenosine; 5-deoxyadenosine; debrisoquin; deoxyguanosine; dehydroascorbic acid; dehydroepiandrosterone sulfate; dihydrofolate; digalactosylceramidesulfate; deoxyinosine; edaravone; 2,6-dimethylheptanoyl-carnitine; dopamine-3-O-sulfate; deoxyribose; deoxyuridine; aflatoxin B1-exo-8,9-epoxide; ebastine; hydroxylated-ebastine; estradiol-17beta; 16-glucuronide-estriol; estrone-glucuronide; estrone 3-sulfate; formate; III3Fuc-nLc6Cer; glycolipid; fucacgalfucgalacglcgalgluside heparan sulfate; IV3NeuAc,III3Fuc-nLc4Cer; IV3Neu5Ac,III4Fuc-Lc4Cer; fucfuc132galacglcgal14acglcgalgluside heparan sulfate; fucfucfucgalacglc13galacglcgal14acglcgalgluside heparan sulfate; fucfucfucgalacglcgal14acglcgalgluside heparan sulfate; lacto-N-fucopentaosyl-III-ceramide; fucgalfucgalacglcgalgluside heparan sulfate; fucosyl-galactosylgloboside; 6-deoxy-L-galactose; gal-glcnac-gal-globoside; galfuc12gal14acglcgalgluside heparan sulfate; galfucgalacglcgal14acglcgalgluside heparan sulfate; galgalfucfucgalacglcgalacglcgal14acglcgalgluside heparan sulfate; galgalgalthcrm heparan sulfate; globoside; GD1beta; (5-L-glutamyl)-L-amino acid; GD1c; GDP; betaine; glycerate; GMP; GP1c; GP1calpha; GQ1b.

Boundary reactions, extracellular, enters the system: GQ1balpha; guanosine; GT1a; GSSG; GSH; GTP; guanine; H2O2; 4-hydroxy-17beta-estradiol; umbelliferone; 6-hydroxypaclitaxel; hypoxanthine; IDP; IMP; inositol; inosine; cystine; leukotriene A4; leukotriene B4; leukotriene C4; LTD4; leukotriene E4; limonene; maltose; maltotriose; methanol; L-metanephrine; 3-mercaptolactate-cysteine-disulfide; methylglyoxal; NAD+; NADP+; nicotinamide; nifedipine; hydroxy-nifedipine; NO; norepinephrine sulfate; O2-; 9-O-acetylated-GD3; 9-O-acetylated-GT3; hydroxide; omeprazole; (1R,2S)-naphthalene 1,2-oxide; [protein]-L-lysine; perillyl alcohol; phenylacetylglutamine; phylloquinone; progesterone; D-proline; prostaglandin D2; prostaglandin E1; prostaglandin E2; prostaglandin F2alpha; pyridoxamine; pyridoxal; ribitol; retinoate; retinoyl-glucuronide; ribose; D-serine; (S)-3-sulfolactate; sphingosylphosphorylcholine; sphinganine-1-phosphate; sphingosine-1-phosphate; serotonin; starch structure 1; starch structure 2; succinate; sucrose; D-tagatose; taurine; paclitaxel; thiocyanate; THF; thymine; thymidine; thyroxine; tolbutamide; trehalose; triiodothyronine; 3,5,3-triiodothyronine-4-sulfate; testosterone; testosterone glucuronide; testosterone sulfate; thiosulfate; thromboxane A2; tyramine-O-sulfate; UDP; UMP; uracil; urea; uridine; UTP; vitamin D2; vitamin D3; 12-hydroxydodecanoic acid; 14-hydroxytetradecanoic acid; 16-hydroxyhexadecanoic acid; 19-hydroxytestosterone; galactosylglycerol; maltodecaose; phenylacetylglycine; XTP; itaconate; estriol; etiocholanolone; D-ornithine; D-arginine; ADP-glucose; ADP-mannose; D-ribulose; creatinine; glucose-1,6-bisphosphate; hyodeoxycholate; glycodeoxycholate; L-iduronic acid; 4-nitrophenyl-phosphate; 5-L-gamma-glutamyl; agmatine; D-glucitol; G00022; G00032; G00086; N-acetyl-D-mannosamine; orotate; pyridoxal-phosphate; spermine dialdehyde; xanthurenate; homovanillate; G00040; G00079; G00082; G00083; V3(NeuAc)2-Gb5Cer; n5m2masn; coproporphyrin I; coproporphyrin III; gpi sig; dgpi prot heparan sulfate; dem2emgacpail prot heparan sulfate; glcnac-alpha-1,4-core 2; 3-deoxy-D-glycero-D-galacto-2-nonulosonic acid; eumelanin; core 5; core 7; core 8; mem2emgacpail prot heparan sulfate; 4-hydroxyretinoic acid; m3gacpail_prot heparan sulfate; spermine; dolichol.

Boundary reactions, extracellular, enters the system: glycogen; albumin.

Boundary reactions, extracellular, leaves the system: VLDL; HDL; LDL; chylomicron remnant; VLDL remnant; HDL remnant; LDL remnant; NEFA blood pool out; CO2; benzo[a]pyrene; naphthalene; aflatoxin B1; trichloroethene; bromobenzene; 7,12-dimethylbenz[a]anthracene; 4-(n-nitrosomethylamino)-1-(3-pyridyl)-1-butanone; 1-nitronaphthalene; 1,1-dichloroethylene; 1,2-dibromoethane; TAG-extraction; propanoate; butyrate; valeric acid; hexanoic acid; heptylic acid; octanoic acid; nonanoic acid; decanoic acid; undecylic acid; NEFA blood pool in; glucose; H2O; alanine; asparagine; glutamine; tyrosine; cysteine; arginine; glycine; proline; serine; aspartate; glutamate; Pi; NH3; sulfate; urate; Fe2+; Na+; HCO3-; H+; zinc; K+; Ca2+; choline; ethanolamine; glycerol; acetate; ornithine; sulfite; phospholipids extracellular pool; methylimidazoleacetic acid; 4-aminobutyrate; dopamine; noradrenaline; 5-hydroxy-L-tryptophan; adrenaline; Fe3+; D-aspartate; D-alanine; ethanol; 5-formyl-THF; PNP; lactose; H2S; 1-methylnicotinamide; thiamin-P; thiamin-PPP; heme; dihydroneopterin; biotin; biocytin; heparan sulfate proteoglycan; keratan sulfate I; keratan sulfate I, degradation product 1; keratan sulfate II (core 2-linked); keratan sulfate II (core 4-linked); chondroitin sulfate A (GalNAc4S-GlcA) proteoglycan; chondroitin sulfate B - dermatan sulfate (IdoA2S-GalNAc4S) proteoglycan; chondroitin sulfate C (GalNAc6S-GlcA) proteoglycan; chondroitin sulfate D (GlcNAc6S-GlcA2S) proteoglycan; chondroitin sulfate E (GalNAc4,6diS-GlcA) proteoglycan; hyaluronate; hyaluronan biosynthesis, precursor 1; de-Fuc form of PA6; PA6; n2m2nmasn; sialyl-Tn antigen; disialyl-T antigen; estradiol-17beta 3-glucuronide; LPL; sarcosine; acetoacetate; pyruvate; (R)-3-hydroxybutanoate; L-lactate; D-lactate; mannose; xylitol; fructose; galactose; ADP-ribose; nicotinate; riboflavin; pyridoxine; pantothenate; folate; retinol; iodide; nitrite; chloride; alpha-tocopherol; alpha-tocotrienol; gamma-tocopherol; gamma-tocotrienol; ITP; dITP; hemoglobin; ascorbate; thiamin; hydrogen-cyanide; homoserine; lepidimoide; leukotriene F4; malonate; oxalate; chitin-component; lipoic acid; glucosamine; selenate; 2-acetyl-1-alkyl-sn-glycero-3-phosphocholine; 1-organyl-2-lyso-sn-glycero-3-phosphocholine; citrulline; apoC-lys; D-xylose; glycophosphatidylinositol-(GPI)-anchored-protein-precursor; 10-formyl-THF; 10-formyl-THF-glu(5); 10-formyl-THF-glu(6); 10-formyl-THF-glu(7).

Boundary reactions, extracellular, leaves the system: fatty acid-retinol pool; 13-cis-retinoyl-glucuronide; 24R,25-dihyoxyvitamin D2; (24R)-24,25-dihydroxycalciol; 4-nitrocatechol; 25-hydroxyvitamin D2; calcidiol; 2-hydroxybutyrate; 2-methylcitrate; 3,4-dihydroxyphenylethyleneglycol; L-dopa; cGMP; L-3-amino-isobutanoate; D-3-amino-isobutanoate; 4-hydroxy-debrisoquine; 4-hydroxyphenylacetate; isocaproic-aldehyde; 4-hydroxy-tolbutamide; 4-nitrophenyl-sulfate; 4-pyridoxate; 5-alpha-dihydrotestosterone; 5alpha-dihydrotestosterone-glucuronide; 5alpha-dihydrotestosterone-sulfate; pentaglutamyl-folate(DHF); 5-hydroxy-omeprazole; 5-methyl-THF; pentaglutamyl-folate(THF); hexaglutamyl-folate(DHF); 6beta-hydroxytestosterone; hexaglutamyl-folate(THF); heptaglutamyl-folate(DHF); heptaglutamyl-folate(THF); L-arabitol; acetaldehyde; acetone; type III A glycolipid; type IIIAb; N-acetylglucosamine; acetylcholine; sialyl(1,3)-sialyl(2,6)-galactosylgloboside; sialyl(2,3)-sialyl(2,6)-galactosylgloboside; 3,8-LD1; disialylgalactosylgloboside; VI3NeuAc-nLc6Cer; adenine; adenosine; ADP; ADP-ribose-2-phosphate; etiocholan-3alpha-ol-17-one 3-glucuronide; 1-alkyl-2-lysoglycerol-3-phosphocholine; AKG; beta-alanine; aldosterone; AMP; androsterone; androsterone-glucuronide; antipyrine; alpha-pinene-oxide; (+)-alpha-pinene; 20alpha-hydroxy-4-pregnen-3-one; aquacob(III)alamin; L-arabinose; bilirubin-bisglucuronoside; bilirubin-monoglucuronoside; bilirubin; cAMP; beta-carotene; (-)-trans-carveol; calcitroic acid; cys-gly; cholate; glycocholate; taurocholate; glycochenodeoxycholate; taurochenodeoxycholate; cholesterol; citrate; CMP; CO; coumarin; creatine; cytosine; L-carnitine; cortisol; corticosterone; cytidine; deoxycytidine; deoxyadenosine; 5-deoxyadenosine; debrisoquin; deoxyguanosine; dehydroascorbic acid; dehydroepiandrosterone sulfate; dihydrofolate; digalactosylceramidesulfate; deoxyinosine; edaravone; 2,6-dimethylheptanoyl-carnitine; dopamine-3-O-sulfate; deoxyribose; deoxyuridine; aflatoxin B1-exo-8,9-epoxide; ebastine; hydroxylated-ebastine; estradiol-17beta; 16-glucuronide-estriol; estrone-glucuronide; estrone 3-sulfate; formate; III3Fuc-nLc6Cer; glycolipid; fucacgalfucgalacglcgalgluside heparan sulfate; IV3NeuAc,III3Fuc-nLc4Cer; IV3Neu5Ac,III4Fuc-Lc4Cer; fucfuc132galacglcgal14acglcgalgluside heparan sulfate; fucfucfucgalacglc13galacglcgal14acglcgalgluside heparan sulfate; fucfucfucgalacglcgal14acglcgalgluside heparan sulfate; lacto-N-fucopentaosyl-III-ceramide; fucgalfucgalacglcgalgluside heparan sulfate; fucosyl-galactosylgloboside; 6-deoxy-L-galactose; gal-glcnac-gal-globoside; galfuc12gal14acglcgalgluside heparan sulfate; galfucgalacglcgal14acglcgalgluside heparan sulfate; galgalfucfucgalacglcgalacglcgal14acglcgalgluside heparan sulfate; galgalgalthcrm heparan sulfate; globoside; GD1beta; (5-L-glutamyl)-L-amino acid; GD1c; GDP; betaine; glycerate; GMP; GP1c; GP1calpha; GQ1b; GQ1balpha; guanosine; GT1a; GSSG; GSH; GTP; guanine; H2O2; 4-hydroxy-17beta-estradiol; umbelliferone; 6-hydroxypaclitaxel; hypoxanthine; IDP.

Boundary reactions, extracellular, leaves the system: IMP; inositol; inosine; cystine; leukotriene A4; leukotriene B4; leukotriene C4; LTD4; leukotriene E4; limonene; maltose; maltotriose; methanol; L-metanephrine; 3-mercaptolactate-cysteine-disulfide; methylglyoxal; NAD+; NADP+; nicotinamide; nifedipine; hydroxy-nifedipine; NO; norepinephrine sulfate; O2-; 9-O-acetylated-GD3; 9-O-acetylated-GT3; hydroxide; omeprazole; (1R,2S)-naphthalene 1,2-oxide; [protein]-L-lysine; perillyl alcohol; phenylacetylglutamine; phylloquinone; progesterone; D-proline; prostaglandin D2; prostaglandin E1; prostaglandin E2; prostaglandin F2alpha; pyridoxamine; pyridoxal; ribitol; retinoate; retinoyl-glucuronide; ribose; D-serine; (S)-3-sulfolactate; sphingosylphosphorylcholine; sphinganine-1-phosphate; sphingosine-1-phosphate; serotonin; starch structure 1; starch structure 2; succinate; sucrose; D-tagatose; taurine; paclitaxel; thiocyanate; THF; thymine; thymidine; thyroxine; tolbutamide; trehalose; triiodothyronine; 3,5,3-triiodothyronine-4-sulfate; testosterone; testosterone glucuronide; testosterone sulfate; thiosulfate; thromboxane A2; tyramine-O-sulfate; UDP; UMP; uracil; urea; uridine; UTP; vitamin D2; vitamin D3; 12-hydroxydodecanoic acid; 14-hydroxytetradecanoic acid; 16-hydroxyhexadecanoic acid; 19-hydroxytestosterone; galactosylglycerol; maltodecaose; phenylacetylglycine; XTP; itaconate; estriol; etiocholanolone; D-ornithine; D-arginine; ADP-glucose; ADP-mannose; D-ribulose; creatinine; glucose-1,6-bisphosphate; hyodeoxycholate; glycodeoxycholate; L-iduronic acid; 4-nitrophenyl-phosphate; 5-L-gamma-glutamyl; agmatine; D-glucitol; G00022; G00032; G00086; N-acetyl-D-mannosamine; orotate; pyridoxal-phosphate; spermine dialdehyde; xanthurenate; homovanillate; G00040; G00079; G00082; G00083; V3(NeuAc)2-Gb5Cer; n5m2masn; coproporphyrin I; coproporphyrin III; gpi sig; dgpi prot heparan sulfate; dem2emgacpail prot heparan sulfate; glcnac-alpha-1,4-core 2; 3-deoxy-D-glycero-D-galacto-2-nonulosonic acid; eumelanin; core 5; core 7; core 8; mem2emgacpail prot heparan sulfate; 4-hydroxyretinoic acid; m3gacpail_prot heparan sulfate; spermine; dolichol; glycogen; albumin.

Boundary reactions, lysosome, enters the system: cholesterol-ester pool.

Boundary reactions, lysosome, leaves the system: cholesterol-ester pool.